EMBL GEMs Arthrobacter crystallopoietes DSM 20117: Galactose metabolism
Organism: Arthrobacter crystallopoietes DSM 20117
3 reactions and 1 gene.
The model file names no subsystems; reactions are grouped by the subsystem or pathway that their identifiers have in BiGG, VMH, KEGG or MetaCyc, so a group may be only a fragment of its pathway.

1. Galactose 1 phosphate uridylyltransferase (GALT), EC 2.7.7.64
   Alpha-D-Galactose 1-phosphate + H+ + UTP <-> Diphosphate + UDPgalactose  (cytosol)
   Genes: WP_074699239.1

2. Beta-glucuronidase (tryptophanyl) (GLCAASE3)
   H2O + Tryptophanyl-beta-D-glucuronide -> D-Glucuronate + H+ + L-Tryptophan  (cytosol)

3. Glucuronosyltransferase (tryptophanyl) (GLCURT)
   L-Tryptophan + UDP-D-glucuronate <-> UDP + Tryptophanyl-beta-D-glucuronide  (cytosol)